Exchange and demand reactions in an organism or community that the file does not name
Subsystem of JX_bin_26_pep (JianfengLiu1/Biohydrogen_GEMs_iMeta), a genome-scale metabolic model of an organism or community that the file does not name. It holds 99 reactions.

Boundary reactions, extracellular space, leaves the system: Meso-2,6-Diaminoheptanedioate; 5-Methylcytosine; Acetaldehyde; R Acetoin; L-Alanine; AMP; N-Acetyl-D-glucosamine(anhydrous)N-Acetylmuramic acid; L-Arginine; L-Asparagine; L-Aspartate; Biotin; Benzoate; Cellobiose; Carboxymycobactin T (R=8 carbon, final carbon is carboxyl group); CO2; Carbon monoxide; Coenzyme A; L-Cysteine; Deoxyadenosine; Dihydroxyacetone phosphate; Deoxyuridine; Flavin adenine dinucleotide oxidized; Iron(III) chelated carboxymycobactin T (R=8 carbon, final carbon is carboxyl group); Ferrypyoverdine P putida KT2440 specific; Folate; Formate; D-Glucosamine; L-Glutamine; L-Glutamate; Glycine; Glycerol 3-phosphate; GMP; L-Histidine; L-Isoleucine; L-Lactate; L-Leucine; L-Lysine; Maltoheptaose; D-Methionine; L-Methionine; NMN; O2; L-Phenylalanine; Propanoyl phosphate; L-Proline; Pyoverdine P putida specific; Riboflavin C17H20N4O6; L-Serine; Taurine; Thiamin; L-Threonine; L-Tryptophan; L-Tyrosine; Undecaprenyl diphosphate; Undecaprenyl phosphate; L-Valine; Maltose; D-Galacturonate; GLCN; L-Inositol; L-Arabinose; Xylose; D-Mannitol; Glycerol; Methanol; Succinate; Coniferol; D-Fructose; D-Mannose; Ornithine; Acetate; TRHL; Pyruvate; Methanamine; Oxalate; Sucrose; Galactose; Xylan.

Boundary reactions, extracellular space, both ways: Calcium; Chloride; Co2+; Copper; Fe2+; Iron (Fe3+); Hydrogen peroxide; H2O; Hydrogen sulfide; H+; Potassium; Magnesium; Manganese; Sodium; Ammonium; Nitrite; Phosphate; Sulfur; Zinc.

Boundary reactions, cytosol, both ways: Sulfate.

Boundary reactions, cytosol, leaves the system: Glycolaldehyde.